Folate metabolism in Ochrobactrum intermedium LMG 3301
Subsystem of AGORA 1.03 Ochrobactrum intermedium LMG 3301, a genome-scale metabolic model of Ochrobactrum intermedium LMG 3301. It holds 28 reactions and 24 genes.

1. 4-amino-4-deoxychorismate synthase (ADCS), EC 2.6.1.85
   chorismate + L-glutamine => 4-amino-4-deoxychorismate + L-glutamate(1-)  (cytosol)
   Genes: 641118.3.peg.3840

2. 4-aminobenzoate synthase (ADCL), EC 4.1.3.38
   4-amino-4-deoxychorismate => 4-Aminobenzoate + H+ + pyruvate  (cytosol)
   Genes: 641118.3.peg.3840

3. dihydropteroate synthase (DHPS)
   2-Amino-4-hydroxy-6-hydroxymethyl-7,8-dihydropteridine + 4-Aminobenzoate => Dihydropteroate + H2O  (cytosol)
   Genes: g.2725.peg.507

4. dihydrofolate synthase (DHFS), EC 6.3.2.12, 6.3.2.17
   ATP + Dihydropteroate + L-glutamate(1-) => ADP + 7,8-Dihydrofolate + H+ + phosphate  (cytosol)
   Genes: 641118.3.peg.2484

5. dihydrofolate reductase (DHFOR2)
   7,8-Dihydrofolate + NADP+ <=> Folate + NADPH  (cytosol)
   Genes: g.2725.peg.4333 or (g.2725.peg.868 or g.2725.peg.1180)

6. Dihydrofolate Reductase (DHFR), EC 1.5.1.3
   7,8-Dihydrofolate + H+ + NADPH <=> NADP+ + 5,6,7,8-Tetrahydrofolate  (cytosol)
   Genes: 641118.3.peg.1546 or 641118.3.peg.2242 or 641118.3.peg.772

7. Folylpolyglutamate Synthetase (FPGS)
   ATP + 4 L-glutamate(1-) + 5,6,7,8-Tetrahydrofolate => pentaglutamyl folate (THF) + ADP + 3 H2O + H+ + phosphate  (cytosol)
   Genes: 641118.3.peg.2484

8. TetrahydrofolateL-glutamate gamma-ligase (ADP-forming) (FPGS_tm), EC 6.3.2.17
   ATP + L-glutamate(1-) + 5,6,7,8-Tetrahydrofolate => ADP + H+ + phosphate + Tetrahydrofolyl-[Glu](2)  (cytosol)
   Genes: g.2725.peg.1413 and g.2725.peg.1413

9. Glutamate formiminotransferase (EC 2.1.2.5) @ Glutamate formyltransferase (GLUFORT)
   5-Formiminotetrahydrofolate + L-glutamate(1-) <=> N-Formimidoyl-L-glutamate + H+ + 5,6,7,8-Tetrahydrofolate  (cytosol)
   Genes: g.2725.peg.1043

10. Glycine Cleavage System (GLYCL), EC 1.4.4.2, 1.8.1.4, 2.1.2.10
   Glycine + NAD+ + 5,6,7,8-Tetrahydrofolate => CO2 + 5,10-Methylenetetrahydrofolate + NADH + Ammonium  (cytosol)
   Genes: g.2725.peg.4322

11. methylenetetrahydrofolate reductase NADPH2 (METFR)
   5-Methyltetrahydrofolate + NADP+ <=> 2 H+ + 5,10-Methylenetetrahydrofolate + NADPH  (cytosol)
   Genes: g.2725.peg.378

12. Methylenetetrahydrofolate Dehydrogenase (NADP) (MTHFD), EC 1.5.1.5
   5,10-Methylenetetrahydrofolate + NADP+ <=> 5,10-Methenyltetrahydrofolate + NADPH  (cytosol)
   Genes: g.2725.peg.2506 and g.2725.peg.2506

13. aminomethyltransferase (FOMETR)
   5-formyltetrahydrofolate(2-) + H+ <=> H2O + 5,10-Methenyltetrahydrofolate  (cytosol)
   Genes: g.2725.peg.4322

14. Methenyltetrahydrofolate Cyclohydrolase (MTHFC), EC 1.5.1.15, 3.5.4.9
   H2O + 5,10-Methenyltetrahydrofolate <=> 10-Formyltetrahydrofolate + H+  (cytosol)
   Genes: g.2725.peg.2506 and g.2725.peg.2506

15. Folylpolyglutamate Synthetase (10Fthf) (FPGS7)
   10-Formyltetrahydrofolate + ATP + 4 L-glutamate(1-) => 10-formyltetrahydrofolate-[Glu](5) + ADP + 3 H2O + H+ + phosphate  (cytosol)
   Genes: g.2725.peg.1413 and g.2725.peg.1413

16. formyltetrahydrofolate deformylase (FTHFD), EC 3.5.1.10
   10-Formyltetrahydrofolate + H2O => Formate + H+ + 5,6,7,8-Tetrahydrofolate  (cytosol)
   Genes: g.2725.peg.691 or g.2725.peg.3737

17. 5-Methyltetrahydrofolate:NAD+ Oxidoreductase / Ec:1.5.1.20 (r0792)
   5-Methyltetrahydrofolate + NAD+ <=> 2 H+ + 5,10-Methylenetetrahydrofolate + NADH  (cytosol)
   Genes: g.2725.peg.378

18. dihydropteroate synthase (DHPS2), EC 2.5.1.15
   4-Aminobenzoate + 6-hydroxymethyl-dihydropterin pyrophosphate => Dihydropteroate + Diphosphate  (cytosol)
   Genes: 641118.3.peg.1228

19. dihydropteroate synthase (FOLD3), EC 2.5.1.15
   2-Amino-4-hydroxy-6-hydroxymethyl-7,8-dihydropteridine diphosphate + 4-Aminobenzoate => Dihydropteroate + Diphosphate  (cytosol)
   Genes: g.2725.peg.507

20. dihydroneopterin aldolase (DHNPA)
   Dihydroneopterin => 2-Amino-4-hydroxy-6-hydroxymethyl-7,8-dihydropteridine + glycolaldehyde  (cytosol)
   Genes: g.2725.peg.642

21. 2-amino-4-hydroxy-6-hydroxymethyldihydropteridine diphosphokinase (HPPK)
   2-Amino-4-hydroxy-6-hydroxymethyl-7,8-dihydropteridine + ATP => 2-Amino-4-hydroxy-6-hydroxymethyl-7,8-dihydropteridine diphosphate + AMP + H+  (cytosol)
   Genes: g.2725.peg.774

22. dihydroneopterin aldolase (DHNPA2)
   Dihydroneopterin => 6-hydroxymethyl dihydropterin + glycolaldehyde  (cytosol)
   Genes: 641118.3.peg.1227

23. 6-hydroxymethyl-dihydropterin pyrophosphokinase (HPPK2), EC 2.7.6.3
   6-hydroxymethyl dihydropterin + ATP => 6-hydroxymethyl-dihydropterin pyrophosphate + AMP + H+  (cytosol)
   Genes: 641118.3.peg.1226

24. 5-Formethyltetrahydrofolate Cyclo-Ligase (FTHFCL), EC 6.3.3.2
   5-formyltetrahydrofolate(2-) + ATP => ADP + 5,10-Methenyltetrahydrofolate + phosphate  (cytosol)
   Genes: g.2725.peg.1968

25. GTP 7, 8-8, 9-Dihydrolase (r0120), EC 3.5.4.16
   GTP + H2O => Formamidopyrimidine nucleoside triphosphate  (cytosol)
   Genes: g.2725.peg.372 or g.2725.peg.2452

26. Formamidopyrimidine Nucleoside Triphosphate 7, 8-8, 9-Dihydrolase (r0775), EC 3.5.4.16
   Formamidopyrimidine nucleoside triphosphate + H2O => 2,5-Diaminopyrimidine nucleoside triphosphate + Formate + H+  (cytosol)
   Genes: g.2725.peg.372 or g.2725.peg.2452

27. GTP 7, 8-8, 9-Dihydrolase (r0777), EC 3.5.4.16
   2,5-Diaminopyrimidine nucleoside triphosphate => 2,5-Diamino-6-(5-triphosphoryl-3,4-trihydroxy-2-oxopentyl)- amino-4-oxopyrimidine  (cytosol)
   Genes: g.2725.peg.372 or g.2725.peg.2452

28. 2-Amino-4-Hydroxy-6- (Erythro-1, 2, 3-Trihydroxypropyl) Dihydropteridine Triphosphate 7, 8-8, 9-Dihydrolase (r0708), EC 3.5.4.16
   7,8-dihydroneopterin 3-triphosphate(4-) + H2O => 2,5-Diamino-6-(5-triphosphoryl-3,4-trihydroxy-2-oxopentyl)- amino-4-oxopyrimidine  (cytosol)
   Genes: g.2725.peg.372 or g.2725.peg.2452